SRR9220393.asm1 (Gibbons-Lab/2021_microbiome_course_data): Transport, ABC system
Organism: an organism or community that the file does not name
23 reactions and 28 genes.
The model file names no subsystems; reactions are grouped by the subsystem or pathway that their identifiers have in BiGG, VMH, KEGG or MetaCyc, so a group may be only a fragment of its pathway.

reaction | equation | compartment | EC | gene rule | PMID
4ABUTabcpp: GABA transport via ABC system  periplasm | 4-Aminobutanoate [periplasm] + ATP [cytosol] + H2O [cytosol] => 4-Aminobutanoate [cytosol] + ADP [cytosol] + H+ [cytosol] + Phosphate [cytosol] | several | - | k141_180_22 and k141_199_20 and k141_1_32 | -
ALAGLUabcpp: L Alaninylglutamate  LalaLglu  transport via ABC system  periplasm | L-alanine-L-glutamate [periplasm] + ATP [cytosol] + H2O [cytosol] => L-alanine-L-glutamate [cytosol] + ADP [cytosol] + H+ [cytosol] + Phosphate [cytosol] | several | - | k141_213_10 and k141_213_11 and k141_213_12 and k141_213_14 and k141_213_9 | -
ALAHISabcpp: L Alaninylhistidine  Ala His  transport via ABC system  periplasm | L alaninylhistidine [periplasm] + ATP [cytosol] + H2O [cytosol] => ADP [cytosol] + L alaninylhistidine [cytosol] + H+ [cytosol] + Phosphate [cytosol] | several | - | k141_213_10 and k141_213_11 and k141_213_12 and k141_213_14 and k141_213_9 | -
ALALEUabcpp: L Alaninylleucine  Ala Leu  transport via ABC system  periplasm | L alaninylleucine [periplasm] + ATP [cytosol] + H2O [cytosol] => ADP [cytosol] + L alaninylleucine [cytosol] + H+ [cytosol] + Phosphate [cytosol] | several | - | k141_213_10 and k141_213_11 and k141_213_12 and k141_213_14 and k141_213_9 | -
ALATHRabcpp: L Alaninylthreonine  Ala thr  transport via ABC system  periplasm | L alaninylthreonine [periplasm] + ATP [cytosol] + H2O [cytosol] => ADP [cytosol] + L alaninylthreonine [cytosol] + H+ [cytosol] + Phosphate [cytosol] | several | - | k141_213_10 and k141_213_11 and k141_213_12 and k141_213_14 and k141_213_9 | -
ALATRPabcpp: L Alaninyltryptophan  Ala Trp  transport via ABC system  periplasm | L alaninyltryptophan [periplasm] + ATP [cytosol] + H2O [cytosol] => ADP [cytosol] + L alaninyltryptophan [cytosol] + H+ [cytosol] + Phosphate [cytosol] | several | - | k141_213_10 and k141_213_11 and k141_213_12 and k141_213_14 and k141_213_9 | -
CARNabcpp: Carnosine transport via ABC system  periplasm | ATP [cytosol] + L-Carnosine [periplasm] + H2O [cytosol] => ADP [cytosol] + L-Carnosine [cytosol] + H+ [cytosol] + Phosphate [cytosol] | several | - | k141_213_10 and k141_213_11 and k141_213_12 and k141_213_14 and k141_213_9 | -
DORNabcpp: D Ornithine transport via ABC system  periplasm | ATP [cytosol] + H2O [cytosol] + D-Ornithine [periplasm] => ADP [cytosol] + H+ [cytosol] + D-Ornithine [cytosol] + Phosphate [cytosol] | several | - | k141_101_121 and k141_101_122 and k141_180_15 and k141_180_17 | -
DVALabcpp: D valine transport via ABC system  periplasm | ATP [cytosol] + H2O [cytosol] + D Valine [periplasm] => ADP [cytosol] + H+ [cytosol] + Phosphate [cytosol] + D Valine [cytosol] | several | - | k141_130_113 and k141_130_114 and k141_130_115 and k141_130_116 and k141_130_119 | -
GLYGLNabcpp: L Glycinylglutamine  Gly Gln  transport via ABC system  periplasm | ATP [cytosol] + L glycinylglutamine [periplasm] + H2O [cytosol] => ADP [cytosol] + L glycinylglutamine [cytosol] + H+ [cytosol] + Phosphate [cytosol] | several | - | k141_213_10 and k141_213_11 and k141_213_12 and k141_213_14 and k141_213_9 | -
GLYGLUabcpp: L Glycinylglutamate  Gly Glu  transport via ABC system  periplasm | ATP [cytosol] + L glycinylglutamate [periplasm] + H2O [cytosol] => ADP [cytosol] + L glycinylglutamate [cytosol] + H+ [cytosol] + Phosphate [cytosol] | several | - | k141_213_10 and k141_213_11 and k141_213_12 and k141_213_14 and k141_213_9 | -
GLYGLYabcpp: L Glycinilglycine  Gly Gly  transport via ABC system  periplasm | ATP [cytosol] + Glycylglycine [periplasm] + H2O [cytosol] => ADP [cytosol] + Glycylglycine [cytosol] + H+ [cytosol] + Phosphate [cytosol] | several | - | k141_213_10 and k141_213_11 and k141_213_12 and k141_213_14 and k141_213_9 | -
GLYMETabcpp: L Glycinylmethionine  Gly Met  transport via ABC system  periplasm | ATP [cytosol] + L Glycinylmethionine [periplasm] + H2O [cytosol] => ADP [cytosol] + L Glycinylmethionine [cytosol] + H+ [cytosol] + Phosphate [cytosol] | several | - | k141_213_10 and k141_213_11 and k141_213_12 and k141_213_14 and k141_213_9 | -
GLYPHEabcpp: L Glycinilphenylalanin  Gly Phe  transport via ABC system  periplasm | ATP [cytosol] + Glycylphenylalanine [periplasm] + H2O [cytosol] => ADP [cytosol] + Glycylphenylalanine [cytosol] + H+ [cytosol] + Phosphate [cytosol] | several | - | k141_213_10 and k141_213_11 and k141_213_12 and k141_213_14 and k141_213_9 | -
GLYSERabcpp: L Glycinylserine  Gly Ser  transport via ABC system  periplasm | ATP [cytosol] + L glycinylserine [periplasm] + H2O [cytosol] => ADP [cytosol] + L glycinylserine [cytosol] + H+ [cytosol] + Phosphate [cytosol] | several | - | k141_213_10 and k141_213_11 and k141_213_12 and k141_213_14 and k141_213_9 | -
HISGLYabcpp: L Histidinylglycine  His Gly  transport via ABC system  periplasm | ATP [cytosol] + H2O [cytosol] + L histidinylglycine [periplasm] => ADP [cytosol] + H+ [cytosol] + L histidinylglycine [cytosol] + Phosphate [cytosol] | several | - | k141_213_10 and k141_213_11 and k141_213_12 and k141_213_14 and k141_213_9 | -
HISHISabcpp: L Histidinylhistidine  His His  transport via ABC system  periplasm | ATP [cytosol] + H2O [cytosol] + L histidinylhistidine [periplasm] => ADP [cytosol] + H+ [cytosol] + L histidinylhistidine [cytosol] + Phosphate [cytosol] | several | - | k141_213_10 and k141_213_11 and k141_213_12 and k141_213_14 and k141_213_9 | -
LEULEUabcpp: L leucylleucine  leuleu  transport via ABC system  periplasm | ATP [cytosol] + H2O [cytosol] + Leucylleucine [periplasm] => ADP [cytosol] + H+ [cytosol] + Leucylleucine [cytosol] + Phosphate [cytosol] | several | - | k141_213_10 and k141_213_11 and k141_213_12 and k141_213_14 and k141_213_9 | -
PACALtabcpp: Phenylacetaldehyde transport via ABC system  periplasm | ATP [cytosol] + H2O [cytosol] + Phenylacetaldehyde [periplasm] => ADP [cytosol] + H+ [cytosol] + Phenylacetaldehyde [cytosol] + Phosphate [cytosol] | several | - | k141_14_6 | -
PEAtabcpp: Phenyl ethylamine transport via ABC system  periplasm | ATP [cytosol] + H2O [cytosol] + Phenethylamine [periplasm] => ADP [cytosol] + H+ [cytosol] + Phenethylamine [cytosol] + Phosphate [cytosol] | several | - | k141_14_6 | -
SHEME2abcpp: Siroheme transport via ABC system  periplasm to cytosol | ATP [cytosol] + H2O [cytosol] + Siroheme [periplasm] => ADP [cytosol] + H+ [cytosol] + Phosphate [cytosol] + Siroheme [cytosol] | several | - | k141_128_10 and k141_128_11 and k141_128_6 and k141_250_8 | -
UREAabcpp: Urea transport via ABC system (periplasm) | ATP [cytosol] + H2O [cytosol] + Urea [periplasm] => ADP [cytosol] + H+ [cytosol] + Phosphate [cytosol] + Urea [cytosol] | several | - | k141_130_113 and k141_130_114 and k141_130_116 | -
pentso3abcpp: Pentanesulfonate transport via ABC system  periplasm | ATP [cytosol] + H2O [cytosol] + Pentanesulfonate [periplasm] => ADP [cytosol] + H+ [cytosol] + Pentanesulfonate [cytosol] + Phosphate [cytosol] | several | - | (k141_14_25 and k141_14_26 and k141_14_28) or (k141_197_20 and k141_197_21 and k141_197_22) | -

Genes: k141_180_22, k141_199_20, k141_1_32, k141_213_10, k141_213_11, k141_213_12, k141_213_14, k141_213_9, k141_101_121, k141_101_122, k141_180_15, k141_180_17, k141_130_113, k141_130_114, k141_130_115, k141_130_116, k141_130_119, k141_14_6, k141_128_10, k141_128_11, k141_128_6, k141_250_8, k141_14_25, k141_14_26, k141_14_28, k141_197_20, k141_197_21, k141_197_22